One subsystem of bin28.fa_assembly.RAST.mdl (vicru93/Community-scale-metabolic-modelling-in-AD), a genome-scale metabolic model of an organism or community that the file does not name: 31 reactions and 31 genes.
The model file names no subsystems; reactions are grouped by the subsystem or pathway that their identifiers have in BiGG, VMH, KEGG or MetaCyc, so a group may be only a fragment of its pathway.

- H2O [cytosol] + ATP [cytosol] + Pb [cytosol] → ADP [cytosol] + Phosphate [cytosol] + H+ [cytosol] + Pb [extracellular space]. Lead (Pb+2) ABC transporter, encoded by bin28.fa_assembly.RAST.CDS.855 and bin28.fa_assembly.RAST.CDS.1157 and bin28.fa_assembly.RAST.CDS.370 and bin28.fa_assembly.RAST.CDS.770.
- H2O [cytosol] + ATP [cytosol] + Cd2+ [cytosol] → ADP [cytosol] + Phosphate [cytosol] + H+ [cytosol] + Cd2+ [extracellular space]. Cadmium-translocating P-type ATPase (EC 3.6.3.46, 3.6.3.3), encoded by bin28.fa_assembly.RAST.CDS.855 and bin28.fa_assembly.RAST.CDS.1157 and bin28.fa_assembly.RAST.CDS.370 and bin28.fa_assembly.RAST.CDS.770.
- H2O [cytosol] + ATP [cytosol] + Cu2+ [extracellular space] → ADP [cytosol] + Phosphate [cytosol] + Cu2+ [cytosol] + H+ [cytosol]. Copper transport via ABC system, encoded by bin28.fa_assembly.RAST.CDS.855 and bin28.fa_assembly.RAST.CDS.1157 and bin28.fa_assembly.RAST.CDS.370 and bin28.fa_assembly.RAST.CDS.770.
- H+ [extracellular space] + chromate [cytosol] ⇌ H+ [cytosol] + chromate [extracellular space]. chromate transport out via proton antiport (EC 2.A.51.-.-), encoded by bin28.fa_assembly.RAST.CDS.1234_mRNA and bin28.fa_assembly.RAST.CDS.1234.
- H2O [cytosol] + ATP [cytosol] + Ni2+ [extracellular space] → ADP [cytosol] + Phosphate [cytosol] + H+ [cytosol] + Ni2+ [cytosol]. nickel transport via ABC system (EC 3.6.3.24), encoded by bin28.fa_assembly.RAST.CDS.1003 and bin28.fa_assembly.RAST.CDS.383.
- H2O [cytosol] + ATP [cytosol] + Phosphate [extracellular space] → ADP [cytosol] + 2 Phosphate [cytosol] + H+ [cytosol]. phosphate-transporting ATPase (EC 7.3.2.1, 3.6.3.27), encoded by (bin28.fa_assembly.RAST.CDS.291 and bin28.fa_assembly.RAST.CDS.291_mRNA and bin28.fa_assembly.RAST.CDS.895_mRNA and bin28.fa_assembly.RAST.CDS.895) or (bin28.fa_assembly.RAST.CDS.751_mRNA and bin28.fa_assembly.RAST.CDS.752 and bin28.fa_assembly.RAST.CDS.751 and bin28.fa_assembly.RAST.CDS.752_mRNA).
- H2O [cytosol] + ATP [cytosol] + Zn2+ [extracellular space] → ADP [cytosol] + Phosphate [cytosol] + Zn2+ [cytosol] + H+ [cytosol]. zinc transport via ABC system (EC 3.A.1.15.-, 7.2.2.s), encoded by bin28.fa_assembly.RAST.CDS.285_mRNA and bin28.fa_assembly.RAST.CDS.285.
- H2O [cytosol] + ATP [cytosol] + Gly-Cys [extracellular space] → ADP [cytosol] + Phosphate [cytosol] + H+ [cytosol] + Gly-Cys [cytosol]. Gly-Cys ABC transporters (EC 3.A.1.5.-), encoded by bin28.fa_assembly.RAST.CDS.647 and bin28.fa_assembly.RAST.CDS.45 and bin28.fa_assembly.RAST.CDS.1177.
- H2O [cytosol] + ATP [cytosol] + Amylotriose [extracellular space] → ADP [cytosol] + Phosphate [cytosol] + H+ [cytosol] + Amylotriose [cytosol]. ATP phosphohydrolase (disaccharide-importing) (EC 3.6.3.18), encoded by bin28.fa_assembly.RAST.CDS.254_mRNA and bin28.fa_assembly.RAST.CDS.254.
- H2O [cytosol] + ATP [cytosol] + Vitamin B12r [extracellular space] → ADP [cytosol] + Phosphate [cytosol] + H+ [cytosol] + Vitamin B12r [cytosol]. ATP phosphohydrolase (vitamin B12-importing) (EC 3.6.3.33), encoded by bin28.fa_assembly.RAST.CDS.60_mRNA and bin28.fa_assembly.RAST.CDS.60.
- H2O [cytosol] + ATP [cytosol] + Thyminose [extracellular space] → ADP [cytosol] + Phosphate [cytosol] + H+ [cytosol] + Thyminose [cytosol]. monosaccharide-transporting ATPase (EC 3.6.3.17), encoded by bin28.fa_assembly.RAST.CDS.1304 and bin28.fa_assembly.RAST.CDS.1304_mRNA.
- H2O [cytosol] + ATP [cytosol] + Phosphonate [extracellular space] → ADP [cytosol] + Phosphate [cytosol] + H+ [cytosol] + Phosphonate [cytosol]. phosphonate-transporting ATPase (EC 3.6.3.28, 7.3.2.2), encoded by bin28.fa_assembly.RAST.CDS.801_mRNA and bin28.fa_assembly.RAST.CDS.801.
- H2O [cytosol] + ATP [cytosol] + D-Ribose [cytosol] → ADP [cytosol] + Phosphate [cytosol] + H+ [cytosol] + D-Ribose [extracellular space]. D-ribose transport out via ABC system (EC 3.A.1.2.-), encoded by bin28.fa_assembly.RAST.CDS.1304 and bin28.fa_assembly.RAST.CDS.1304_mRNA.
- H2O [cytosol] + ATP [cytosol] + BIOT [extracellular space] → ADP [cytosol] + Phosphate [cytosol] + H+ [cytosol] + BIOT [cytosol]. Biotin ABC transporter, encoded by bin28.fa_assembly.RAST.CDS.845_mRNA and bin28.fa_assembly.RAST.CDS.845.
- H2O [cytosol] + ATP [cytosol] + Vitamin B12 [extracellular space] → ADP [cytosol] + Phosphate [cytosol] + H+ [cytosol] + Vitamin B12 [cytosol]. Vitamin ABC transport, encoded by bin28.fa_assembly.RAST.CDS.60_mRNA and bin28.fa_assembly.RAST.CDS.60.
- H2O [cytosol] + ATP [cytosol] + Maltohexaose [extracellular space] → ADP [cytosol] + Phosphate [cytosol] + H+ [cytosol] + Maltohexaose [cytosol]. maltohexaose transport via ABC system (periplasm), encoded by bin28.fa_assembly.RAST.CDS.254_mRNA and bin28.fa_assembly.RAST.CDS.254.
- H+ [extracellular space] + Tetrathionate [extracellular space] ⇌ H+ [cytosol] + Tetrathionate [cytosol]. Tetrathionate transport in via proton symport, no gene assigned.
- n-Butanol [cytosol] ⇌ n-Butanol [extracellular space]. TrnRxn_cpd03662, no gene assigned.
- H+ [extracellular space] + D-Lactate [extracellular space] ⇌ H+ [cytosol] + D-Lactate [cytosol]. D-lactate transport via proton symport (periplasm), no gene assigned.
- H+ [extracellular space] + 4-Hydroxybenzoate [extracellular space] → 4-Hydroxybenzoate [cytosol] + H+ [cytosol]. 4-Hydroxybenzoate transport via proton symport, no gene assigned.
- AMP [extracellular space] + H+ [extracellular space] → AMP [cytosol] + H+ [cytosol]. AMP transport in/out via proton symport, no gene assigned.
- H+ [extracellular space] + Citrate [extracellular space] + Co2+ [extracellular space] → H+ [cytosol] + Citrate [cytosol] + Co2+ [cytosol]. citrate transport in via Co complex, no gene assigned.
- NAD [cytosol] + 2 Na+ [extracellular space] + Ubiquinol-8 [cytosol] → NADH [cytosol] + H+ [cytosol] + 2 Na+ [cytosol] + Ubiquinone-8 [cytosol]. NADH-Ubiquinone Oxidoreductase (Na+ translocating), no gene assigned.
- H+ [extracellular space] + Riboflavin [extracellular space] → H+ [cytosol] + Riboflavin [cytosol]. riboflavin transport in via proton symport, no gene assigned.
- H+ [extracellular space] + Chorismate [extracellular space] → H+ [cytosol] + Chorismate [cytosol]. chorismate transport in/out via proton symport, no gene assigned.
- H2O [cytosol] + ATP [cytosol] + Sulfate [extracellular space] → ADP [cytosol] + Phosphate [cytosol] + Sulfate [cytosol] + H+ [cytosol]. sulfate-transporting ATPase (EC 3.6.3.25), no gene assigned.
- H+ [extracellular space] + Citrate [extracellular space] + Mg [extracellular space] → H+ [cytosol] + Citrate [cytosol] + Mg [cytosol]. Citrate-Mg2+:H+ symporter, no gene assigned.
- H2O [cytosol] + ATP [cytosol] + Mn2+ [extracellular space] → ADP [cytosol] + Phosphate [cytosol] + Mn2+ [cytosol] + H+ [cytosol]. ABC-type manganese permease complex (EC 3.6.3.35), no gene assigned.
- Ca2+ [extracellular space] + H+ [extracellular space] + Citrate [extracellular space] → Ca2+ [cytosol] + H+ [cytosol] + Citrate [cytosol]. citrate-Ca2+:H+ symporter, no gene assigned.
- H+ [extracellular space] + Folate [extracellular space] → H+ [cytosol] + Folate [cytosol]. folate transport via proton simport, no gene assigned.
- H2O [cytosol] + ATP [cytosol] + Thiamin [extracellular space] → ADP [cytosol] + Phosphate [cytosol] + H+ [cytosol] + Thiamin [cytosol]. thiamine transport via ABC system (EC 7.6.2.p), no gene assigned.

Genes: bin28.fa_assembly.RAST.CDS.855, bin28.fa_assembly.RAST.CDS.1157, bin28.fa_assembly.RAST.CDS.370, bin28.fa_assembly.RAST.CDS.770, bin28.fa_assembly.RAST.CDS.1234_mRNA, bin28.fa_assembly.RAST.CDS.1234, bin28.fa_assembly.RAST.CDS.1003, bin28.fa_assembly.RAST.CDS.383, bin28.fa_assembly.RAST.CDS.291, bin28.fa_assembly.RAST.CDS.291_mRNA, bin28.fa_assembly.RAST.CDS.895_mRNA, bin28.fa_assembly.RAST.CDS.895, bin28.fa_assembly.RAST.CDS.751_mRNA, bin28.fa_assembly.RAST.CDS.752, bin28.fa_assembly.RAST.CDS.751, bin28.fa_assembly.RAST.CDS.752_mRNA, bin28.fa_assembly.RAST.CDS.285_mRNA, bin28.fa_assembly.RAST.CDS.285, bin28.fa_assembly.RAST.CDS.647, bin28.fa_assembly.RAST.CDS.45, bin28.fa_assembly.RAST.CDS.1177, bin28.fa_assembly.RAST.CDS.254_mRNA, bin28.fa_assembly.RAST.CDS.254, bin28.fa_assembly.RAST.CDS.60_mRNA, bin28.fa_assembly.RAST.CDS.60, bin28.fa_assembly.RAST.CDS.1304, bin28.fa_assembly.RAST.CDS.1304_mRNA, bin28.fa_assembly.RAST.CDS.801_mRNA, bin28.fa_assembly.RAST.CDS.801, bin28.fa_assembly.RAST.CDS.845_mRNA, bin28.fa_assembly.RAST.CDS.845

Subsystem: Transport